Toluene degradation - Nocardioides sp. JQ2195
KEGG pathway noca00623
Organism: Nocardioides sp. JQ2195 (Prokaryotes > Bacteria > Actinomycetota > Nocardioides)
Derived from the reference map by orthology, which does not show that the pathway is active here.
Only part of this genome's gene assignments is listed here.
Class: Metabolism > Xenobiotics biodegradation and metabolism

Reactions:
  4-Methylcatechol => 3-Methyl-cis,cis-hexadienedioate. 4-Methylcatechol + Oxygen <=> 3-Methyl-cis,cis-hexadienedioate (R05299, EC 1.13.11.1). Catalysed by catechol 1,2-dioxygenase: ncot_16900, catA (ncot_16960).
  3-Chloro-2-methyldienelactone => 3-Chloro-2-methylmaleylacetate. 3-Chloro-2-methyldienelactone + H2O <=> 3-Chloro-2-methylmaleylacetate (R09220, EC 3.1.1.45). Catalysed by carboxymethylenebutenolidase: ncot_11025.
  2-Chloro-5-methyl-cis-dienelactone => 2-Chloro-5-methylmaleylacetate. 2-Chloro-5-methyl-cis-dienelactone + H2O <=> 2-Chloro-5-methylmaleylacetate (R09222, EC 3.1.1.45). Catalysed by carboxymethylenebutenolidase: ncot_11025.
